Model Exported from COBRA Toolbox (emilpaulitz/PCM): MetaCyc:uracil degradation I (reductive)
Organism: an organism or community that the file does not name
3 reactions and 1 gene.

- NADP+ + 5,6-Dihydrouracil <=> NADPH + H+, proton + Uracil in the chloroplast. 5,6-Dihydrouracil:NADP+ oxidoreductase (EC 1.3.1.2), encoded by At3g17810.
- H2O, water + H+, proton + 3-Ureidopropionate => CO2, carbon dioxide + Ammonia + beta-Alanine in the chloroplast. 3-ureidopropanoate amidohydrolase (EC 3.5.1.6), no gene assigned. Evidence and GPR from Uniprot or BRENDA
- H2O, water + 5,6-Dihydrouracil <=> 3-Ureidopropionate in the chloroplast. 5,6-dihydrouracil amidohydrolase (EC 3.5.2.2), no gene assigned. Evidence and GPR from Uniprot or BRENDA